One subsystem of EMBL GEMs Bacillus mycoides ATCC 6462, a genome-scale metabolic model of Bacillus mycoides ATCC 6462: 4 reactions and 3 genes.
The model file names no subsystems; reactions are grouped by the subsystem or pathway that their identifiers have in BiGG, VMH, KEGG or MetaCyc, so a group may be only a fragment of its pathway.

1. L-alanyl-gamma-glutamate epimerase, EC 5.1.1.20
   L-alanine-D-glutamate ⇌ L-alanine-L-glutamate  (cytosol)
   Genes: WP_033734038.1

2. L-alanyl-gamma-L-glutamate peptidase, EC 3.4.13.18
   L-alanine-L-glutamate + H2O → L-Alanine + L-Glutamate  (cytosol)
   Genes: WP_003189257.1

3. Murein lytic transglycosylase (murein4p4p) (periplasm)
   Two linked disacharide tetrapeptide murein units (uncrosslinked, middle of chain) → 2 N-Acetyl-D-glucosamine(anhydrous)N-Acetylmuramyl-tetrapeptide  (periplasm)

4. N-Acetyl-D-glucosamine(anhydrous)N-Acetylmuramyl-tetrapeptide amidase (periplasm)
   N-Acetyl-D-glucosamine(anhydrous)N-Acetylmuramyl-tetrapeptide + H2O → L-alanine-D-glutamate-meso-2,6-diaminoheptanedioate-D-alanine + N-Acetyl-D-glucosamine(anhydrous)N-Acetylmuramic acid  (periplasm)
   Genes: WP_002015615.1

Subsystem: Murein Recycling